Membrane Lipid Metabolism in an organism or community that the file does not name
Subsystem of SRR9275238.asm1 (Gibbons-Lab/2021_microbiome_course_data), a genome-scale metabolic model of an organism or community that the file does not name. It holds 34 reactions and 4 genes.
The model file names no subsystems; reactions are grouped by the subsystem or pathway that their identifiers have in BiGG, VMH, KEGG or MetaCyc, so a group may be only a fragment of its pathway.

1. Acetyl-CoA C-acyltransferase (hexanoyl-CoA) (r), EC 2.3.1.9
   Acetyl-CoA + Hexanoyl-CoA (n-C6:0CoA) <-> 3-Oxooctanoyl-CoA + CoA  (cytosol)

2. 3-hydroxyacyl-CoA dehydrogenase (3-oxooctanoyl-CoA), EC 1.1.1.211, 1.1.1.35
   3-Oxooctanoyl-CoA + H+ + NADH <-> (S)-3-Hydroxyoctanoyl-CoA + NAD+  (cytosol)
   Genes: k141_7_15

3. 3-hydroxyacyl-CoA dehydratase (3-hydroxyoctanoyl-CoA), EC 4.2.1.17, 4.2.1.74
   (S)-3-Hydroxyoctanoyl-CoA <-> H2O + Trans-Oct-2-enoyl-CoA  (cytosol)
   Genes: k141_7_15

4. Acyl-CoA dehydrogenase (octanoyl-CoA), EC 1.3.3.6, 1.3.8.7, 1.3.8.8, 1.3.99.-, 1.3.99.3
   FAD + Octanoyl-CoA (n-C8:0CoA) <-> FADH2 + Trans-Oct-2-enoyl-CoA  (cytosol)

5. 3-hydroxyacyl-CoA dehydrogenase (3-oxooctanoyl-CoA), EC 1.1.1.211, 1.1.1.35
   (S)-3-Hydroxyoctanoyl-CoA + NAD+ -> 3-Oxooctanoyl-CoA + H+ + NADH  (cytosol)
   Genes: k141_7_15

6. Acetyl-CoA C-acyltransferase (octanoyl-CoA) (r), EC 2.3.1.16, 2.3.1.9
   Acetyl-CoA + Octanoyl-CoA (n-C8:0CoA) <-> 3-Oxodecanoyl-CoA + CoA  (cytosol)

7. 3-hydroxyacyl-CoA dehydrogenase (3-oxodecanoyl-CoA), EC 1.1.1.211, 1.1.1.35
   3-Oxodecanoyl-CoA + H+ + NADH <-> (S)-3-Hydroxydecanoyl-CoA + NAD+  (cytosol)
   Genes: k141_7_15

8. 3-hydroxyacyl-CoA dehydratase (3-hydroxydecanoyl-CoA), EC 4.2.1.17, 4.2.1.74
   (S)-3-Hydroxydecanoyl-CoA <-> Trans-Dec-2-enoyl-CoA + H2O  (cytosol)
   Genes: k141_7_15

9. 3-hydroxyacyl-CoA dehydrogenase (3-oxodecanoyl-CoA), EC 1.1.1.211, 1.1.1.35
   (S)-3-Hydroxydecanoyl-CoA + NAD+ -> 3-Oxodecanoyl-CoA + H+ + NADH  (cytosol)
   Genes: k141_7_15

10. Acetyl-CoA carboxylase, EC 6.4.1.2
   Acetyl-CoA + ATP + Bicarbonate -> ADP + H+ + Malonyl CoA + Phosphate  (cytosol)
   Genes: k141_54_4 or k141_54_5 or (k141_54_4 and k141_54_5)

11. Malonyl-CoA-ACP transacylase, EC 2.3.1.-, 2.3.1.0, 2.3.1.39, 2.3.1.85, 2.3.1.86
   Acyl carrier protein + Malonyl CoA <-> CoA + Malonyl-[acyl-carrier protein]  (cytosol)
   Genes: k141_54_3

12. 3-cis-2-trans-enoyl-CoA isomerase, EC 5.3.3.8
   Tetradecenoyl-CoA (n-C14:1CoA) <-> Trans-Tetradec-2-enoyl-CoA  (cytosol)
   Genes: k141_7_15

13. 3-hydroxyacyl-CoA dehydratase (3-hydroxytetradecanoyl-CoA), EC 4.2.1.17, 4.2.1.74
   (S)-3-Hydroxytetradecanoyl-CoA <-> H2O + Trans-Tetradec-2-enoyl-CoA  (cytosol)
   Genes: k141_7_15

14. 3-cis-2-trans-enoyl-CoA isomerase, EC 5.3.3.8
   Hexadecenoyl-CoA (n-C16:1CoA) <-> Trans-Hexadec-2-enoyl-CoA  (cytosol)
   Genes: k141_7_15

15. 3-hydroxyacyl-CoA dehydratase (3-hydroxyhexadecanoyl-CoA), EC 4.2.1.17, 4.2.1.74
   (S)-3-Hydroxyhexadecanoyl-CoA <-> H2O + Trans-Hexadec-2-enoyl-CoA  (cytosol)
   Genes: k141_7_15

16. 3-cis-2-trans-enoyl-CoA isomerase, EC 5.3.3.8
   Octadecenoyl-CoA (n-C18:1CoA) <-> Trans-Octadec-2-enoyl-CoA  (cytosol)
   Genes: k141_7_15

17. 3-hydroxyacyl-CoA dehydratase (3-hydroxyoctadecanoyl-CoA), EC 4.2.1.134, 4.2.1.17
   (S)-3-Hydroxyoctadecanoyl-CoA <-> H2O + Trans-Octadec-2-enoyl-CoA  (cytosol)
   Genes: k141_7_15

18. 3-hydroxyacyl-CoA dehydrogenase (3-hydroxyacyl-CoA dehydrogenase (3-oxovaleryl-CoA))
   3-Ocopentanoyl-CoA + H+ + NADH <-> 3-Hydroxypentoyl-CoA + NAD+  (cytosol)
   Genes: k141_7_15

19. 3-hydroxyacyl-CoA dehydratase (3-hydroxypentanoyl-CoA)
   3-Hydroxypentoyl-CoA <-> H2O + Pent-2-enoyl-CoA  (cytosol)
   Genes: k141_7_15

20. 3-hydroxyacyl-CoA dehydratase (3-hydroxybutanoyl-CoA), EC 4.2.1.150, 4.2.1.17, 4.2.1.55
   (S)-3-Hydroxybutanoyl-CoA <-> Crotonoyl-CoA + H2O  (cytosol)
   Genes: k141_7_15

21. 3-hydroxyacyl-CoA dehydratase (3-hydroxyhexanoyl-CoA), EC 4.2.1.17, 4.2.1.74
   (S)-3-Hydroxyhexanoyl-CoA <-> H2O + Trans-Hex-2-enoyl-CoA  (cytosol)
   Genes: k141_7_15

22. 3-hydroxyacyl-CoA dehydratase (3-hydroxydodecanoyl-CoA), EC 4.2.1.17, 4.2.1.74
   (S)-3-Hydroxydodecanoyl-CoA <-> Trans-Dodec-2-enoyl-CoA + H2O  (cytosol)
   Genes: k141_7_15

23. 3-hydroxyacyl-CoA dehydrogenase (acetoacetyl-CoA), EC 1.1.1.35
   Acetoacetyl-CoA + H+ + NADH <-> (S)-3-Hydroxybutanoyl-CoA + NAD+  (cytosol)
   Genes: k141_7_15

24. 3-hydroxyacyl-CoA dehydrogenase (acetoacetyl-CoA), EC 1.1.1.35
   (S)-3-Hydroxybutanoyl-CoA + NAD+ -> Acetoacetyl-CoA + H+ + NADH  (cytosol)
   Genes: k141_7_15

25. 3-hydroxyacyl-CoA dehydrogenase (3-oxohexanoyl-CoA), EC 1.1.1.211, 1.1.1.35
   3-Oxohexanoyl-CoA + H+ + NADH <-> (S)-3-Hydroxyhexanoyl-CoA + NAD+  (cytosol)
   Genes: k141_7_15

26. 3-hydroxyacyl-CoA dehydrogenase (3-oxohexanoyl-CoA), EC 1.1.1.211, 1.1.1.35
   (S)-3-Hydroxyhexanoyl-CoA + NAD+ -> 3-Oxohexanoyl-CoA + H+ + NADH  (cytosol)
   Genes: k141_7_15

27. 3-hydroxyacyl-CoA dehydrogenase (3-oxododecanoyl-CoA), EC 1.1.1.211, 1.1.1.35
   3-Oxododecanoyl-CoA + H+ + NADH <-> (S)-3-Hydroxydodecanoyl-CoA + NAD+  (cytosol)
   Genes: k141_7_15

28. 3-hydroxyacyl-CoA dehydrogenase (3-oxododecanoyl-CoA), EC 1.1.1.211, 1.1.1.35
   (S)-3-Hydroxydodecanoyl-CoA + NAD+ -> 3-Oxododecanoyl-CoA + H+ + NADH  (cytosol)
   Genes: k141_7_15

29. 3-hydroxyacyl-CoA dehydrogenase (3-oxotetradecanoyl-CoA), EC 1.1.1.211, 1.1.1.35
   3-Oxotetradecanoyl-CoA + H+ + NADH <-> (S)-3-Hydroxytetradecanoyl-CoA + NAD+  (cytosol)
   Genes: k141_7_15

30. 3-hydroxyacyl-CoA dehydrogenase (3-oxotetradecanoyl-CoA), EC 1.1.1.211, 1.1.1.35
   (S)-3-Hydroxytetradecanoyl-CoA + NAD+ -> 3-Oxotetradecanoyl-CoA + H+ + NADH  (cytosol)
   Genes: k141_7_15

31. 3-hydroxyacyl-CoA dehydrogenase (3-oxohexadecanoyl-CoA), EC 1.1.1.211, 1.1.1.35
   3-Oxohexadecanoyl-CoA + H+ + NADH <-> (S)-3-Hydroxyhexadecanoyl-CoA + NAD+  (cytosol)
   Genes: k141_7_15

32. 3-hydroxyacyl-CoA dehydrogenase (3-oxohexadecanoyl-CoA), EC 1.1.1.211, 1.1.1.35
   (S)-3-Hydroxyhexadecanoyl-CoA + NAD+ -> 3-Oxohexadecanoyl-CoA + H+ + NADH  (cytosol)
   Genes: k141_7_15

33. 3-hydroxyacyl-CoA dehydrogenase (3-oxooctadecanoyl-CoA), peroxisomal, EC 1.1.1.35
   3-Oxooctadecanoyl-CoA + H+ + NADH <-> (S)-3-Hydroxyoctadecanoyl-CoA + NAD+  (cytosol)
   Genes: k141_7_15

34. 3-hydroxyacyl-CoA dehydrogenase (3-oxooctadecanoyl-CoA), EC 1.1.1.35
   (S)-3-Hydroxyoctadecanoyl-CoA + NAD+ -> 3-Oxooctadecanoyl-CoA + H+ + NADH  (cytosol)
   Genes: k141_7_15

Genes: k141_54_4, k141_54_5, k141_7_15, k141_54_3